Biotin metabolism in Clostridiaceae nov ERR2221146
Subsystem of AGORA2 Clostridiaceae nov ERR2221146, a genome-scale metabolic model of Clostridiaceae nov ERR2221146, version 2.01. It holds 4 reactions and 9 genes.

reaction | equation | compartment | EC | gene rule | PMID
adenosylmethionine-8-amino-7-oxononanoate transaminase | 8-Amino-7-oxononanoate + S-Adenosyl-L-methionine <=> S-Adenosyl-4-methylthio-2-oxobutanoate + 7,8-Diaminononanoate | cytosol | 2.6.1.62 | ERR2221146.contigs.RAST.CDS.946 or ERR2221146.contigs.RAST.CDS.947 or ERR2221146.contigs.RAST.CDS.941 | -
dethiobiotin synthase | ATP + CO2 + 7,8-Diaminononanoate => ADP + Dethiobiotin + 3 H+ + phosphate | cytosol | 6.3.3.3 | ERR2221146.contigs.RAST.CDS.942 | -
Biotin synthase | S-Adenosyl-L-methionine + Dethiobiotin + Sulfur => Biotin + 5-Deoxyadenosine + H+ + L-methionine | cytosol | 2.8.1.6 | ERR2221146.contigs.RAST.CDS.2419 | -
biotin-carboxyl-carrier-protein:carbon-dioxide ligase (ADP-forming) | Holocarboxylase (biotin covalent bound to Lys residue of apoC) + ATP + Bicarbonate => ADP + Carboxybiotin-carboxyl-carrier protein + H+ + phosphate | cytosol | - | ERR2221146.contigs.RAST.CDS.3976 and ERR2221146.contigs.RAST.CDS.4044 and (ERR2221146.contigs.RAST.CDS.3236 or ERR2221146.contigs.RAST.CDS.3974) and unknown gene | -